Cholesterol metabolism in Clostridium bifermentans ATCC 19299
Subsystem of AGORA 1.03 Clostridium bifermentans ATCC 19299, a genome-scale metabolic model of Clostridium bifermentans ATCC 19299. It holds 4 reactions and 3 genes.

- Dimethylallyl diphosphate + Isopentenyl diphosphate => Geranyl diphosphate + Diphosphate in the cytosol. Dimethylallyltranstransferase (EC 2.5.1.1), encoded by g.208271.CDS.1441 and unknown genes.
- Geranyl diphosphate + Isopentenyl diphosphate => Farnesyl diphosphate + Diphosphate in the cytosol. Geranyltranstransferase (EC 2.5.1.10), encoded by unknown genes and g.208271.CDS.1441.
- Farnesyl diphosphate + Isopentenyl diphosphate => 2-trans,6-trans,10-trans-geranylgeranyl diphosphate(3-) + Diphosphate in the cytosol. Farnesyltranstransferase (EC 2.5.1.29), encoded by g.208271.CDS.2888.
- Farnesyl diphosphate + Isopentenyl diphosphate => Diphosphate + trans,trans,cis-Geranylgeranyl diphosphate in the cytosol. Farnesyltranstransferase (Trans, Trans, Cis-Geranylgeranyl Diphosphate-Generating) (EC 2.5.1.-), encoded by g.208271.CDS.2254.